# O-Antigen nucleotide sugar biosynthesis - Aeromonas sp. 1805
KEGG pathway aerz00541
Organism: Aeromonas sp. 1805 (Prokaryotes > Bacteria > other Gammaproteobacteria > Aeromonas)
Derived from the reference map by orthology, which does not show that the pathway is active here.
Class: Metabolism > Glycan biosynthesis and metabolism

[Und-P-alpha-L-Ara4N biosynthesis, UDP-Glc => UDP-L-Ara4FN => Und-P-alpha-L-Ara4N (module M00761, complete in this genome)]
1) UDP-glucose => UDP-glucuronate. UDP-glucose + H2O + 2 NAD+ <=> UDP-glucuronate + 2 NADH + 2 H+ (R00286, EC 1.1.1.22). Catalysed by UDPglucose 6-dehydrogenase: E5E96_12335.
2) UDP-glucuronate => UDP-L-Ara4O. UDP-glucuronate + NAD+ <=> UDP-L-Ara4O + CO2 + NADH + H+ (R07658, EC 1.1.1.305). Catalysed by UDP-4-amino-4-deoxy-L-arabinose formyltransferase / UDP-glucuronic acid dehydrogenase (UDP-4-keto-hexauronic acid decarboxylating): arnA (E5E96_12320).
3) UDP-L-Ara4O => UDP-L-Ara4N. UDP-L-Ara4O + L-Glutamate <=> UDP-L-Ara4N + 2-Oxoglutarate (R07659, EC 2.6.1.87). Catalysed by UDP-4-amino-4-deoxy-L-arabinose-oxoglutarate aminotransferase: arnB (E5E96_12330).
4) UDP-L-Ara4N => UDP-L-Ara4FN. 10-Formyltetrahydrofolate + UDP-L-Ara4N <=> Tetrahydrofolate + UDP-L-Ara4FN (R07660, EC 2.1.2.13). Catalysed by UDP-4-amino-4-deoxy-L-arabinose formyltransferase / UDP-glucuronic acid dehydrogenase (UDP-4-keto-hexauronic acid decarboxylating): arnA.
5) UDP-L-Ara4FN => Undecaprenyl phosphate alpha-L-Ara4FN. UDP-L-Ara4FN + di-trans,poly-cis-Undecaprenyl phosphate <=> Undecaprenyl phosphate alpha-L-Ara4FN + UDP (R07661, EC 2.4.2.53). Catalysed by undecaprenyl-phosphate 4-deoxy-4-formamido-L-arabinose transferase: arnC (E5E96_12325).
6) Undecaprenyl phosphate alpha-L-Ara4FN => Undecaprenyl phosphate alpha-L-Ara4N. Undecaprenyl phosphate alpha-L-Ara4FN + H2O <=> Undecaprenyl phosphate alpha-L-Ara4N + Formate (R07662, EC 3.5.1.-). Catalysed by undecaprenyl phosphate-alpha-L-ara4FN deformylase: E5E96_12315.

[ADP-LDmanHep biosynthesis, sedoheptulose-7P => ADP-LDmanHep (module M00064, complete in this genome)]
1) Sedoheptulose 7-phosphate <=> D-glycero-beta-D-manno-Heptose 7-phosphate (R05645, EC 5.3.1.28). Catalysed by D-sedoheptulose 7-phosphate isomerase: lpcA (E5E96_22345).
2) D-glycero-beta-D-manno-Heptose 7-phosphate => D-glycero-beta-D-manno-Heptose 1,7-bisphosphate. ATP + D-glycero-beta-D-manno-Heptose 7-phosphate <=> ADP + D-glycero-beta-D-manno-Heptose 1,7-bisphosphate (R05646, EC 2.7.1.167). Catalysed by D-beta-D-heptose 7-phosphate kinase / D-beta-D-heptose 1-phosphate adenosyltransferase: hldE (E5E96_04340).
3) D-glycero-beta-D-manno-Heptose 1,7-bisphosphate => D-glycero-beta-D-manno-Heptose 1-phosphate. D-glycero-beta-D-manno-Heptose 1,7-bisphosphate + H2O <=> D-glycero-beta-D-manno-Heptose 1-phosphate + Orthophosphate (R05647, EC 3.1.3.82). Catalysed by D-glycero-D-manno-heptose 1,7-bisphosphate phosphatase: gmhB (E5E96_05880).
4) D-glycero-beta-D-manno-Heptose 1-phosphate => ADP-D-glycero-beta-D-manno-heptose. ATP + D-glycero-beta-D-manno-Heptose 1-phosphate <=> Diphosphate + ADP-D-glycero-beta-D-manno-heptose (R05644, EC 2.7.7.70). Catalysed by D-beta-D-heptose 7-phosphate kinase / D-beta-D-heptose 1-phosphate adenosyltransferase: hldE.
5) ADP-D-glycero-beta-D-manno-heptose <=> ADP-L-glycero-beta-D-manno-heptose (R05176, EC 5.1.3.20). Catalysed by ADP-L-glycero-D-manno-heptose 6-epimerase: rfaD (E5E96_06920).

[CMP-KDO biosynthesis, ribulose-5P => CMP-KDO (module M00063, complete in this genome)]
1) D-Ribulose 5-phosphate <=> D-Arabinose 5-phosphate. D-Arabinose 5-phosphate <=> D-Ribulose 5-phosphate (R01530, EC 5.3.1.13). Catalysed by arabinose-5-phosphate isomerase: E5E96_05380.
2) D-Arabinose 5-phosphate => 3-Deoxy-D-manno-octulosonate 8-phosphate. 3-Deoxy-D-manno-octulosonate 8-phosphate + Orthophosphate <=> Phosphoenolpyruvate + D-Arabinose 5-phosphate + H2O (R03254, EC 2.5.1.55). Catalysed by 2-dehydro-3-deoxyphosphooctonate aldolase (KDO 8-P synthase): kdsA (E5E96_01220).
3) 3-Deoxy-D-manno-octulosonate 8-phosphate => 3-Deoxy-D-manno-octulosonate. 3-Deoxy-D-manno-octulosonate 8-phosphate + H2O <=> 3-Deoxy-D-manno-octulosonate + Orthophosphate (R03350, EC 3.1.3.45). Catalysed by 3-deoxy-D-manno-octulosonate 8-phosphate phosphatase (KDO 8-P phosphatase): kdsC (E5E96_05375).
4) 3-Deoxy-D-manno-octulosonate => CMP-3-deoxy-D-manno-octulosonate. CTP + 3-Deoxy-D-manno-octulosonate <=> Diphosphate + CMP-3-deoxy-D-manno-octulosonate (R03351, EC 2.7.7.38). Catalysed by 3-deoxy-manno-octulosonate cytidylyltransferase (CMP-KDO synthetase): kdsB (E5E96_22165).

[dTDP-L-Rha biosynthesis, Glc-1P => dTDP-L-Rha (module M00793, complete in this genome)]
1) D-Glucose 1-phosphate => dTDP-glucose. dTTP + D-Glucose 1-phosphate <=> Diphosphate + dTDP-glucose (R02328, EC 2.7.7.24). Catalysed by glucose-1-phosphate thymidylyltransferase: rfbA (E5E96_00015), rfbA (E5E96_22655).
2) dTDP-glucose => dTDP-4-oxo-6-deoxy-D-glucose. dTDP-glucose <=> dTDP-4-oxo-6-deoxy-D-glucose + H2O (R06513, EC 4.2.1.46). Catalysed by dTDP-glucose 4,6-dehydratase: rfbB (E5E96_00020), rfbB (E5E96_22660).
3) dTDP-4-oxo-6-deoxy-D-glucose <=> dTDP-4-dehydro-beta-L-rhamnose (R06514, EC 5.1.3.13). Catalysed by dTDP-4-dehydrorhamnose 3,5-epimerase: rfbC (E5E96_22650).
4) dTDP-4-dehydro-beta-L-rhamnose => dTDP-L-rhamnose. dTDP-L-rhamnose + NADP+ <=> dTDP-4-dehydro-beta-L-rhamnose + NADPH + H+ (R02777, EC 1.1.1.133). Catalysed by dTDP-4-dehydrorhamnose reductase: rfbD (E5E96_22585).

[GDP-DDmanHep biosynthesis, sedoheptulose-7P => GDP-DDmanHep (module M01028, partly present)]
1) Sedoheptulose 7-phosphate <=> D-glycero-alpha-D-manno-Heptose 7-phosphate (R09769, EC 5.3.1.28). Catalysed by D-sedoheptulose 7-phosphate isomerase: lpcA.
2) D-glycero-alpha-D-manno-Heptose 7-phosphate => D-glycero-alpha-D-manno-Heptose 1,7-bisphosphate. Reaction R09770. No gene is listed for this step.
3) D-glycero-alpha-D-manno-Heptose 1,7-bisphosphate => D-glycero-alpha-D-manno-Heptose 1-phosphate. D-glycero-alpha-D-manno-Heptose 1,7-bisphosphate + H2O <=> D-glycero-alpha-D-manno-Heptose 1-phosphate + Orthophosphate (R09771, EC 3.1.3.83). Catalysed by D-glycero-D-manno-heptose 1,7-bisphosphate phosphatase: gmhB.
4) D-glycero-alpha-D-manno-Heptose 1-phosphate => GDP-D-glycero-alpha-D-manno-heptose. Reaction R09772. No gene is listed for this step.

[Further reactions]
  UDP-N-acetyl-alpha-D-glucosamine => UDP-2-acetamido-2,6-dideoxy-beta-L-arabino-hexos-4-ulose. UDP-N-acetyl-alpha-D-glucosamine <=> UDP-2-acetamido-2,6-dideoxy-beta-L-arabino-hexos-4-ulose + H2O (R09697, EC 4.2.1.115). Catalysed by UDP-N-acetylglucosamine 4,6-dehydratase: pseB (E5E96_06560).
  Pseudaminic acid => CMP-pseudaminic acid. Pseudaminic acid + CTP <=> CMP-pseudaminic acid + Diphosphate (R09843, EC 2.7.7.81). Catalysed by pseudaminic acid cytidylyltransferase: pseF (E5E96_06660).
  D-Mannose 1-phosphate <=> GDP-mannose. GTP + D-Mannose 1-phosphate <=> Diphosphate + GDP-mannose (R00885, EC 2.7.7.13). Catalysed by mannose-1-phosphate guanylyltransferase: E5E96_22600.
  D-Glucose 1-phosphate <=> UDP-glucose. UTP + D-Glucose 1-phosphate <=> Diphosphate + UDP-glucose (R00289, EC 2.7.7.9). Catalysed by UTP--glucose-1-phosphate uridylyltransferase: galU (E5E96_02980).
  N-Acetyl-alpha-D-glucosamine 1-phosphate => UDP-N-acetyl-alpha-D-glucosamine. UTP + N-Acetyl-alpha-D-glucosamine 1-phosphate <=> Diphosphate + UDP-N-acetyl-alpha-D-glucosamine (R00416, EC 2.7.7.23). Catalysed by bifunctional UDP-N-acetylglucosamine pyrophosphorylase / glucosamine-1-phosphate N-acetyltransferase: glmU (E5E96_07500).

[Modules complete in this genome]
  CMP-KDO biosynthesis, ribulose-5P => CMP-KDO (M00063)
  ADP-LDmanHep biosynthesis, sedoheptulose-7P => ADP-LDmanHep (M00064)
  Und-P-alpha-L-Ara4N biosynthesis, UDP-Glc => UDP-L-Ara4FN => Und-P-alpha-L-Ara4N (M00761)
  dTDP-L-Rha biosynthesis, Glc-1P => dTDP-L-Rha (M00793)
